# Cardiolipin Biosynthesis CL(18:1(11Z)/16:1(9Z)/18:1(11Z)/18:1(11Z)) (SMP0069917, PW070931)

Organism: Mus musculus
Category: Metabolic
Propagated by homology from PW029336

## Description
Cardiolipin (CL) is an important component of the inner mitochondrial membrane where it constitutes about 20% of the total lipid composition. It is essential for the optimal function of numerous enzymes that are involved in mitochondrial energy metabolism (Wikipedia). Cardiolipin biosynthesis occurs mainly in the mitochondria, but there also exists an alternative synthesis route for CDP-diacylglycerol that takes place in the endoplasmic reticulum. This second route may supplement this pathway. All membrane-localized enzymes are coloured dark green in the image. First, dihydroxyacetone phosphate (or glycerone phosphate) from glycolysis is used by the cytosolic enzyme glycerol-3-phosphate dehydrogenase [NAD(+)] to synthesize sn-glycerol 3-phosphate. Second, the mitochondrial outer membrane enzyme glycerol-3-phosphate acyltransferase esterifies an acyl-group to the sn-1 position of sn-glycerol 3-phosphate to form 1-acyl-sn-glycerol 3-phosphate (lysophosphatidic acid or LPA). Third, the enzyme 1-acyl-sn-glycerol-3-phosphate acyltransferase converts LPA into phosphatidic acid (PA or 1,2-diacyl-sn-glycerol 3-phosphate) by esterifying an acyl-group to the sn-2 position of the glycerol backbone. PA is then transferred to the inner mitochondrial membrane to continue cardiolipin synthesis. Fourth, magnesium-dependent phosphatidate cytidylyltransferase catalyzes the conversion of PA into CDP-diacylglycerol. Fifth, CDP-diacylglycerol--glycerol-3-phosphate 3-phosphatidyltransferase synthesizes phosphatidylglycerophosphate (PGP). Sixth, phosphatidylglycerophosphatase and protein-tyrosine phosphatase dephosphorylates PGP to form phosphatidylglycerol (PG). Last, cardiolipin synthase catalyzes the synthesis of cardiolipin by transferring a phosphatidyl group from a second CDP-diacylglycerol to PG. It requires a divalent metal cation cofactor.

## Steps
1. NADH + Dihydroxyacetone phosphate + Hydrogen Ion => NAD + Glycerol 3-phosphate; catalysed by Glycerol-3-phosphate dehydrogenase [NAD(+)], cytoplasmic (Gpd1)
2. Glycerol 3-phosphate + cis-Vaccenoyl-CoA => Coenzyme A + LPA(18:1(11Z)/0:0); catalysed by Glycerol-3-phosphate acyltransferase 1, mitochondrial (Gpam)
3. Palmitoleyl-CoA + LPA(18:1(11Z)/0:0) => Coenzyme A + PA(18:1(11Z)/16:1(9Z)); catalysed by 1-acyl-sn-glycerol-3-phosphate acyltransferase epsilon (Agpat5)
4. Transport: PA(18:1(11Z)/16:1(9Z)) [Mitochondrial Outer Membrane] => PA(18:1(11Z)/16:1(9Z)) [Mitochondrial Inner Membrane]
5. Cytidine triphosphate + PA(18:1(11Z)/16:1(9Z)) => CDP-DG(18:1(11Z)/16:1(9Z)) + Pyrophosphate; catalysed by Phosphatidate cytidylyltransferase 2 (Cds2); EC 2.7.7.41
6. CDP-DG(18:1(11Z)/16:1(9Z)) + Glycerol 3-phosphate => Cytidine monophosphate + PGP(18:1(11Z)/16:1(9Z)); catalysed by CDP-diacylglycerol--glycerol-3-phosphate 3-phosphatidyltransferase, mitochondrial (Pgs1); EC 2.7.8.5
7. Water + PGP(18:1(11Z)/16:1(9Z)) => PG(18:1(11Z)/16:1(9Z)) + Phosphate; catalysed by Phosphatidylglycerophosphatase and protein-tyrosine phosphatase 1 (Ptpmt1)
8. PG(18:1(11Z)/16:1(9Z)) + CDP-DG(18:1(11Z)/18:1(11Z)) => CL(18:1(11Z)/16:1(9Z)/18:1(11Z)/18:1(11Z)) + Cytidine monophosphate; catalysed by Cardiolipin synthase (CMP-forming) (Crls1)

## Linked pathways
Glycolysis via Dihydroxyacetone phosphate

## Proteins
Glycerol-3-phosphate acyltransferase 1, mitochondrial (Gpam, Q61586); Phosphatidylglycerophosphatase and protein-tyrosine phosphatase 1 (Ptpmt1, Q66GT5); CDP-diacylglycerol--glycerol-3-phosphate 3-phosphatidyltransferase, mitochondrial (Pgs1, Q8BHF7); Phosphatidate cytidylyltransferase 2 (Cds2, Q99L43); 1-acyl-sn-glycerol-3-phosphate acyltransferase epsilon (Agpat5, Q9D1E8); Cardiolipin synthase (CMP-forming) (Crls1, Q80ZM8); Glycerol-3-phosphate dehydrogenase [NAD(+)], cytoplasmic (Gpd1, P13707)

## Metabolites
CDP-DG(18:1(11Z)/16:1(9Z)); CDP-DG(18:1(11Z)/18:1(11Z)); CL(18:1(11Z)/16:1(9Z)/18:1(11Z)/18:1(11Z)); Coenzyme A; Cytidine monophosphate; Cytidine triphosphate; Dihydroxyacetone phosphate; Glycerol 3-phosphate; Hydrogen Ion; LPA(18:1(11Z)/0:0); NAD; NADH; PA(18:1(11Z)/16:1(9Z)); PG(18:1(11Z)/16:1(9Z)); PGP(18:1(11Z)/16:1(9Z)); Palmitoleyl-CoA; Phosphate; Pyrophosphate; Water; cis-Vaccenoyl-CoA

## References
PMID 22409430